One subsystem of Path2Models BMID000000140378, a genome-scale metabolic model of Rhizobium leguminosarum bv. trifolii (strain WSM2304): 24 reactions and 25 genes.
The model assigns no subsystems; reactions are grouped by the KEGG pathway of their KEGG reaction, so a group may be only a fragment of its pathway. Arrows are two-way because the pipeline did not curate directions.

reaction | equation | compartment | EC | gene rule | PMID
Pyridoxamine-5'-phosphate:oxygen oxidoreductase (deaminating) | H2O + pyridoxamine 5'-phosphate(1-) + dioxygen <=> NH4(+) + pyridoxal 5'-phosphate + hydrogen peroxide | intracellular | 1.4.3.5 | Rleg2_0594 or MetaCyc_GJB3_4644_MONOMER or MetaCyc_GJB3_5216_MONOMER or MetaCyc_GJB3_5494_MONOMER or MetaCyc_GJB3_96_MONOMER or MetaCyc_GJB3_920_MONOMER or MetaCyc_GJB3_2051_MONOMER or MetaCyc_GJB3_2862_MONOMER or MetaCyc_GJB3_601_MONOMER | -
Pyridoxamine:oxygen oxidoreductase (deaminating) | H2O + dioxygen + pyridoxaminium(1+) <=> NH4(+) + hydrogen peroxide + pyridoxal | intracellular | 1.4.3.5 | Rleg2_0594 | -
2-(Acetamidomethylene)succinate amidohydrolase (deaminating, decarboxylating) | H(+) + 2-(acetamidomethylidene)succinate(2-) + 2 H2O <=> CO(2) + NH4(+) + 4-oxobutanoate + acetate | intracellular | 3.5.1.29 | - | -
3-Hydroxy-2-methylpyridine-4,5-dicarboxylate 4-carboxy-lyase | H(+) + 5-hydroxy-6-methylpyridine-3,4-dicarboxylate <=> CO(2) + 5-hydroxy-6-methylpyridine-3-carboxylate | intracellular | 4.1.1.51 | - | -
3-hydroxy-2-methylpyridine-5-carboxylate,NADPH:oxygen oxidoreductase (decyclizing) | 5-hydroxy-6-methylpyridine-3-carboxylate + dioxygen + NADPH <=> 2-(acetamidomethylidene)succinate(2-) + NADP(+) | intracellular | 1.14.12.4 | - | -
Pyridoxine:NADP+ 4-oxidoreductase | H(+) + pyridoxal + NADPH <=> pyridoxine + NADP(+) | intracellular | 1.1.1.65 | Rleg2_0594 | -
ATP:pyridoxine 5'-phosphotransferase | H(+) + pyridoxine 5'-phosphate(2-) + ADP <=> ATP + pyridoxine | intracellular | 2.7.1.-, 2.7.1.35 | Rleg2_3912 | -
Pyridoxine:oxygen oxidoreductase (deaminating) | dioxygen + pyridoxine <=> hydrogen peroxide + pyridoxal | intracellular | 1.1.3.12, 1.4.3.5 | Rleg2_0594 or MetaCyc_GJB3_4676_MONOMER | -
ATP:pyridoxal 5'-phosphotransferase | H(+) + pyridoxal 5'-phosphate + ADP <=> ATP + pyridoxal | intracellular | 2.7.1.35 | Rleg2_3912 or MetaCyc_GJB3_3968_MONOMER | -
pyridoxal-5'-phosphate phosphohydrolase | pyridoxal + phosphate <=> pyridoxal 5'-phosphate + H2O | intracellular | 3.1.3.74 | Rleg2_3912 | -
Pyridoxine 5-phosphate:oxygen oxidoreductase | dioxygen + pyridoxine 5'-phosphate(2-) <=> pyridoxal 5'-phosphate + hydrogen peroxide | intracellular | 1.4.3.5 | Rleg2_0594 or MetaCyc_GJB3_601_MONOMER | -
Pyridoxamine:pyruvate aminotransferase | pyruvate + pyridoxaminium(1+) <=> pyridoxal + L-alanine zwitterion | intracellular | 2.6.1.30 | MetaCyc_GJB3_6622_MONOMER | -
Pyridoxal:NAD+ 4-oxidoreductase | H(+) + NADH(2-) + 4-pyridoxolactone <=> pyridoxal + NAD(+) | intracellular | 1.1.1.107 | MetaCyc_GJB3_154_MONOMER | -
NAD-dependent threonine 4-phosphate dehydrogenase | 2 H(+) + NADH(2-) + (2S)-2-amino-3-oxo-4-(phosphonatooxy)butanoate <=> 4-(phosphonooxy)-L-threonine + NAD(+) | intracellular | 1.1.1.262 | Rleg2_1064 or Rleg2_6452 or MetaCyc_GJB3_6520_MONOMER or MetaCyc_GJB3_1074_MONOMER | -
4-phospho-D-erythronate:NAD+ 2-oxidoreductase | H(+) + NADH(2-) + (R)-3-hydroxy-2-oxo-4-(phosphonatoooxy)butanoate <=> 4-O-phosphonato-D-erythronate(3-) + NAD(+) | intracellular | 1.1.1.290 | MetaCyc_GJB3_3236_MONOMER | -
D-erythrose 4-phosphate:NAD+ oxidoreductase | H2O + D-erythrose 4-phosphate(2-) + NAD(+) <=> 2 H(+) + NADH(2-) + 4-O-phosphonato-D-erythronate(3-) | intracellular | 1.2.1.72 | MetaCyc_GJB3_3282_MONOMER | -
O-Phospho-4-hydroxy-L-threonine phospho-lyase (adding water) | H2O + 4-(phosphonooxy)-L-threonine <=> 4-hydroxy-L-threonine + phosphate | intracellular | 4.2.3.1 | Rleg2_0635 | -
O-Phospho-4-hydroxy-L-threonine:2-oxoglutarate aminotransferase | 2-oxoglutarate + 4-(phosphonooxy)-L-threonine <=> (R)-3-hydroxy-2-oxo-4-(phosphonatoooxy)butanoate + L-glutamate | intracellular | 2.6.1.52 | Rleg2_3193 or MetaCyc_GJB3_3237_MONOMER | -
pyridoxine-5'-phosphate phosphohydrolase | H2O + pyridoxine 5'-phosphate(2-) <=> pyridoxine + phosphate | intracellular | 3.1.3.74 | Rleg2_3912 | -
R07406 | 2 H(+) + (2S)-2-amino-3-oxo-4-(phosphonatooxy)butanoate <=> 3-ammonio-2-oxopropyl phosphate(1-) + CO(2) | intracellular | 1.1.1.262 | - | -
pyridoxine 5'-phosphate synthase | H(+) + 2 H2O + pyridoxine 5'-phosphate(2-) + phosphate <=> 3-ammonio-2-oxopropyl phosphate(1-) + 1-deoxy-D-xylulose 5-phosphate(2-) | intracellular | 2.6.99.2 | Rleg2_2512 or MetaCyc_GJB3_2546_MONOMER | -
ATP:pyridoxal 5'-phosphotransferase | H(+) + pyridoxamine 5'-phosphate(1-) + ADP <=> ATP + pyridoxaminium(1+) | intracellular | 2.7.1.35 | Rleg2_3912 or MetaCyc_GJB3_3968_MONOMER | -
pyridoxamine-5'-phosphate phosphohydrolase | H2O + pyridoxamine 5'-phosphate(1-) <=> pyridoxaminium(1+) + phosphate | intracellular | 3.1.3.74 | Rleg2_3912 | -
4-Pyridoxolactone lactonohydrolase | H(+) + 4-pyridoxate <=> 4-pyridoxolactone + H2O | intracellular | 3.1.1.27 | - | -

Genes: Rleg2_0594, MetaCyc_GJB3_4644_MONOMER, MetaCyc_GJB3_5216_MONOMER, MetaCyc_GJB3_5494_MONOMER, MetaCyc_GJB3_96_MONOMER, MetaCyc_GJB3_920_MONOMER, MetaCyc_GJB3_2051_MONOMER, MetaCyc_GJB3_2862_MONOMER, MetaCyc_GJB3_601_MONOMER, Rleg2_3912, MetaCyc_GJB3_3968_MONOMER, Rleg2_0635, Rleg2_1064, Rleg2_6452, MetaCyc_GJB3_6520_MONOMER, MetaCyc_GJB3_1074_MONOMER, Rleg2_3193, MetaCyc_GJB3_3237_MONOMER, MetaCyc_GJB3_4676_MONOMER, Rleg2_2512, MetaCyc_GJB3_2546_MONOMER, MetaCyc_GJB3_6622_MONOMER, MetaCyc_GJB3_3236_MONOMER, MetaCyc_GJB3_3282_MONOMER, MetaCyc_GJB3_154_MONOMER

Subsystem: Vitamin B6 metabolism